Biotin metabolism in Escherichia coli NA114
Subsystem of Path2Models BMID000000142479, a genome-scale metabolic model of Escherichia coli NA114. It holds 17 reactions and 19 genes.
The model assigns no subsystems; reactions are grouped by the KEGG pathway of their KEGG reaction, so a group may be only a fragment of its pathway. Arrows are two-way because the pipeline did not curate directions.

- 3 H(+) + dethiobiotin(1-) + ADP + phosphate <-> 7,8-diaminononanoate cation + CO(2) + ATP in the intracellular. 7,8-Diaminononanoate:carbon-dioxide cyclo-ligase (EC 6.3.3.3), encoded by ECNA114_0710 or ECNA114_1639 or MetaCyc_GI9U_728_MONOMER or MetaCyc_GI9U_1665_MONOMER.
- H(+) + L-alanine zwitterion + pimeloyl-CoA(5-) <-> 8-amino-7-oxononanoic acid zwitterion + CoA + CO(2) in the intracellular. 6-Carboxyhexanoyl-CoA:L-alanine C-carboxyhexanoyltransferase (decarboxylating) (EC 2.3.1.47), encoded by ECNA114_0708 or ECNA114_3061 or MetaCyc_GI9U_726_MONOMER or MetaCyc_GI9U_3127_MONOMER.
- 8-amino-7-oxononanoic acid zwitterion + S-adenosyl-L-methionine <-> 7,8-diaminononanoate cation + S-adenosyl-4-methylthio-2-oxobutanoate in the intracellular. S-Adenosyl-L-methionine:8-amino-7-oxononanoate aminotransferase (EC 2.6.1.62), encoded by ECNA114_0706 or MetaCyc_GI9U_724_MONOMER.
- 8-amino-7-oxononanoic acid zwitterion + CO(2) + holo-[acyl-carrier protein] <-> Pimelyl-[acyl-carrier protein] + L-alanine zwitterion in the intracellular. RXN-11484.c (EC 2.3.1.47), encoded by ECNA114_0708 or ECNA114_3061.
- Pimelyl-[acyl-carrier protein] + methanol <-> Pimelyl-[acyl-carrier protein] methyl ester + H2O in the intracellular. pimelyl-[acyl-carrier protein] methyl ester hydrolase (EC 3.1.1.85), encoded by ECNA114_3520.
- H(+) + NADPH + Enoylpimeloyl-[acp] methyl ester <-> Pimelyl-[acyl-carrier protein] methyl ester + NADP(+) in the intracellular. pimelyl-[acyl-carrier protein]-methyl-ester:NADP+ oxidoreductase (EC 1.3.1.10), encoded by ECNA114_1480.
- H(+) + NADPH + 3-Ketoglutaryl-[acp] methyl ester <-> NADP(+) + 3-Hydroxyglutaryl-[acp] methyl ester in the intracellular. 3-hydroxyglutaryl-[acp]-methyl-ester:NADP+ oxidoreductase (EC 1.1.1.100), encoded by ECNA114_1150.
- H2O + Enoylglutaryl-[acp] methyl ester <-> 3-Hydroxyglutaryl-[acp] methyl ester in the intracellular. 3-hydroxyglutaryl-[acp]-methyl-ester hydro-lyase (EC 4.2.1.59), encoded by ECNA114_0170.
- H(+) + NADPH + Enoylglutaryl-[acp] methyl ester <-> NADP(+) + Glutaryl-[acp] methyl ester in the intracellular. glutaryl-[acp]-methyl-ester:NADP+ oxidoreductase (EC 1.3.1.10), encoded by ECNA114_1480.
- CO(2) + holo-[acyl-carrier protein] + 3-Ketopimeloyl-[acp] methyl ester <-> carboxyacetyl-[acyl-carrier protein] + Glutaryl-[acp] methyl ester in the intracellular. glutaryl-[acp]-methyl-ester:malonyl-[acyl-carrier protein] C-acyltransferase (decarboxylating) (EC 2.3.1.179, 2.3.1.41), encoded by ECNA114_2414 or ECNA114_1152.
- H(+) + S-adenosyl-L-homocysteine + Malonyl-[acp] methyl ester <-> S-adenosyl-L-methionine + carboxyacetyl-[acyl-carrier protein] in the intracellular. S-adenosyl-L-methionine:malonyl-CoA O-methyltransferase (EC 2.1.1.197), encoded by ECNA114_0709.
- 2 H(+) + dethiobiotin(1-) + 2 S-adenosyl-L-methionine + 2 e(-) + a sulfur acceptor <-> biotin + 2 5'-deoxyadenosine + 2 L-methionine zwitterion in the intracellular. dethiobiotin:sulfur sulfurtransferase (EC 2.8.1.6), encoded by ECNA114_0707.
- H2O + biotin + NADP(+) <-> H(+) + biotinate sulfoxide + NADPH in the intracellular. Biotin sulfoxide reductase (EC 1.-.-.-), encoded by ECNA114_3702.
- CO(2) + holo-[acyl-carrier protein] + 3-Ketoglutaryl-[acp] methyl ester <-> carboxyacetyl-[acyl-carrier protein] + Malonyl-[acp] methyl ester in the intracellular. malonyl-[acyl-carrier protein]-methyl-ester:malonyl-[acyl-carrier protein] C-acyltransferase (EC 2.3.1.179, 2.3.1.41), encoded by ECNA114_2414 or ECNA114_1152.
- H(+) + NADPH + 3-Ketopimeloyl-[acp] methyl ester <-> NADP(+) + 3-Hydroxypimeloyl-[acp] methyl ester in the intracellular. 3-hydroxypimeloyl-[acp]-methyl-ester:NADP+ oxidoreductase (EC 1.1.1.100), encoded by ECNA114_1150.
- H2O + Enoylpimeloyl-[acp] methyl ester <-> 3-Hydroxypimeloyl-[acp] methyl ester in the intracellular. 3-hydroxypimeloyl-[acp]-methyl-ester hydro-lyase (EC 4.2.1.59), encoded by ECNA114_0170.
- diphosphate(3-) + AMP + pimeloyl-CoA(5-) <-> CoA + pimelate(2-) + ATP in the intracellular. 6-Carboxyhyxanoate:CoA ligase (AMP-forming) (EC 6.2.1.14), no gene assigned.

Genes: ECNA114_0707, ECNA114_0710, ECNA114_1639, MetaCyc_GI9U_728_MONOMER, MetaCyc_GI9U_1665_MONOMER, ECNA114_0706, MetaCyc_GI9U_724_MONOMER, ECNA114_0708, ECNA114_3061, MetaCyc_GI9U_726_MONOMER, MetaCyc_GI9U_3127_MONOMER, ECNA114_3520, ECNA114_0709, ECNA114_1150, ECNA114_0170, ECNA114_1480, ECNA114_2414, ECNA114_1152, ECNA114_3702